Pathway: Metabolic pathways - Osmia lignaria (orchard mason bee) (part 8 of 9)
KEGG pathway olg01100
Organism: Osmia lignaria (orchard mason bee) (Eukaryotes > Animals > Insects > Hymenoptera)
Genes are placed on KEGG's reference pathway by orthology. The organism may not use every step.

Further reactions:
L-Normetanephrine <=> 3-Methoxy-4-hydroxyphenylglycolaldehyde. L-Normetanephrine + H2O + Oxygen <=> 3-Methoxy-4-hydroxyphenylglycolaldehyde + Ammonia + Hydrogen peroxide (R04893, EC 1.4.3.4). Catalysed by monoamine oxidase: 117610642.
L-Glutamate 5-semialdehyde <=> L-Glutamate. L-Glutamate 5-semialdehyde + NAD+ + H2O <=> L-Glutamate + NADH + H+ (R00245, EC 1.2.1.88). Catalysed by 1-pyrroline-5-carboxylate dehydrogenase: 117610141.
3'-Phosphoadenylyl sulfate <=> Adenylyl sulfate. 3'-Phosphoadenylyl sulfate + H2O <=> Adenylyl sulfate + Orthophosphate (R00508, EC 3.1.3.7). Catalysed by 3'(2'), 5'-bisphosphate nucleotidase: 117609954; Golgi-resident PAP phosphatase: 117605318.
D-Galactose <=> Galactitol. D-Galactose + NADH + H+ <=> Galactitol + NAD+ (R01093, EC 1.1.1.21). Catalysed by aldehyde reductase: 117603855, 117603856, 117603857.
D-Galactose <=> Galactitol. D-Galactose + NADPH + H+ <=> Galactitol + NADP+ (R01095, EC 1.1.1.21). Catalysed by aldehyde reductase: 117603855, 117603856, 117603857.
Lactose <=> alpha-D-Glucose + D-Galactose. Lactose + H2O <=> alpha-D-Glucose + D-Galactose (R01678, EC 3.2.1.23). Catalysed by beta-galactosidase: 117605673.
1-Alkyl-2-acylglycerol <=> 1-Alkyl-2-acylglycerophosphoethanolamine. CDP-ethanolamine + 1-Alkyl-2-acylglycerol <=> CMP + 1-Alkyl-2-acylglycerophosphoethanolamine (R06364, EC 2.7.8.1). Catalysed by ethanolaminephosphotransferase: 117608914; choline/ethanolamine phosphotransferase: 117610464.
sn-Glycerol 3-phosphate <=> Glycerone phosphate. sn-Glycerol 3-phosphate + NAD+ <=> Glycerone phosphate + NADH + H+ (R00842, EC 1.1.1.8). Catalysed by glycerol-3-phosphate dehydrogenase (NAD+): 117601827, 117601828.
sn-Glycerol 3-phosphate <=> Glycerol. ATP + Glycerol <=> ADP + sn-Glycerol 3-phosphate (R00847, EC 2.7.1.30). Catalysed by glycerol kinase: 117601126, 117604338, 117610960.
sn-Glycerol 3-phosphate <=> Glycerone phosphate. sn-Glycerol 3-phosphate + FAD <=> Glycerone phosphate + FADH2 (R00848, EC 1.1.5.3). Catalysed by glycerol-3-phosphate dehydrogenase: 117608900.
Acylglycerone phosphate <=> O-Alkylglycerone phosphate. Acylglycerone phosphate + Long-chain alcohol <=> O-Alkylglycerone phosphate + Long-chain acid anion (R04311, EC 2.5.1.26). Catalysed by alkyldihydroxyacetonephosphate synthase: 117601992.
1-Alkyl-2-acetyl-sn-glycerol <=> 2-Acetyl-1-alkyl-sn-glycero-3-phosphocholine. CDP-choline + 1-Alkyl-2-acetyl-sn-glycerol <=> CMP + 2-Acetyl-1-alkyl-sn-glycero-3-phosphocholine (R04321, EC 2.7.8.2). Catalysed by choline/ethanolamine phosphotransferase: 117610464.
2-Acetyl-1-alkyl-sn-glycero-3-phosphocholine <=> 1-Organyl-2-lyso-sn-glycero-3-phosphocholine. Acetyl-CoA + 1-Organyl-2-lyso-sn-glycero-3-phosphocholine <=> CoA + 2-Acetyl-1-alkyl-sn-glycero-3-phosphocholine (R03437, EC 2.3.1.67). Catalysed by lysophosphatidylcholine acyltransferase / lyso-PAF acetyltransferase: 117609281.
1-Organyl-2-lyso-sn-glycero-3-phosphocholine <=> 1-Radyl-2-acyl-sn-glycero-3-phosphocholine. Acyl-CoA + 1-Organyl-2-lyso-sn-glycero-3-phosphocholine <=> CoA + 1-Radyl-2-acyl-sn-glycero-3-phosphocholine (R03438, EC 2.3.1.23). Catalysed by lysophosphatidylcholine acyltransferase / lyso-PAF acetyltransferase: 117609281.
1-Organyl-2-lyso-sn-glycero-3-phosphocholine <=> 1-Radyl-2-acyl-sn-glycero-3-phosphocholine. 1-Radyl-2-acyl-sn-glycero-3-phosphocholine + H2O <=> 1-Organyl-2-lyso-sn-glycero-3-phosphocholine + Carboxylate (R07387, EC 3.1.1.4). Catalysed by secretory phospholipase A2: 117604797, 117607860, 117609511, 117610009; phospholipase B1, membrane-associated: 117606621; calcium-independent phospholipase A2: 117604607.
2-Acetyl-1-alkyl-sn-glycero-3-phosphocholine <=> 1-Organyl-2-lyso-sn-glycero-3-phosphocholine. 2-Acetyl-1-alkyl-sn-glycero-3-phosphocholine + H2O <=> 1-Organyl-2-lyso-sn-glycero-3-phosphocholine + Acetate (R04452, EC 3.1.1.47). Catalysed by platelet-activating factor acetylhydrolase IB subunit alpha: 117608371.
1,2-Diacyl-sn-glycerol <=> Phosphatidate. ATP + 1,2-Diacyl-sn-glycerol <=> ADP + Phosphatidate (R02240, EC 2.7.1.107). Catalysed by diacylglycerol kinase (ATP): 117600896, 117604476, 117607575, 117608549, 117611543.
N-Acetyl-D-glucosamine 6-phosphate <=> D-Glucosamine 6-phosphate. N-Acetyl-D-glucosamine 6-phosphate + H2O <=> D-Glucosamine 6-phosphate + Acetate (R02059, EC 3.5.1.25). Catalysed by N-acetylglucosamine-6-phosphate deacetylase: 117611751.
3-(Methylthio)propanoate <=> 1,2-Dihydroxy-5-(methylthio)pent-1-en-3-one. 1,2-Dihydroxy-5-(methylthio)pent-1-en-3-one + Oxygen <=> 3-(Methylthio)propanoate + Formate + CO (R07363, EC 1.13.11.53). Catalysed by 1,2-dihydroxy-3-keto-5-methylthiopentene dioxygenase: 117610358.
Phytic acid <=> 1-Diphosinositol pentakisphosphate. ATP + Phytic acid <=> ADP + 1-Diphosinositol pentakisphosphate (R05799, EC 2.7.4.24). Catalysed by inositol-hexakisphosphate/diphosphoinositol-pentakisphosphate 1-kinase: 117609442.
1-Diphosinositol pentakisphosphate <=> 1D-myo-Inositol 1,5-bis(diphosphate) 2,3,4,6-tetrakisphosphate. ATP + 1-Diphosinositol pentakisphosphate <=> ADP + 1D-myo-Inositol 1,5-bis(diphosphate) 2,3,4,6-tetrakisphosphate (R10548, EC 2.7.4.21). Catalysed by inositol-hexakisphosphate 5-kinase: 117606145.
Phytic acid <=> 5-PP-InsP5. ATP + Phytic acid <=> ADP + 5-PP-InsP5 (R09087, EC 2.7.4.21). Catalysed by inositol-hexakisphosphate 5-kinase: 117606145.
5-PP-InsP5 <=> 1D-myo-Inositol 1,5-bis(diphosphate) 2,3,4,6-tetrakisphosphate. ATP + 5-PP-InsP5 <=> ADP + 1D-myo-Inositol 1,5-bis(diphosphate) 2,3,4,6-tetrakisphosphate (R08964, EC 2.7.4.24). Catalysed by inositol-hexakisphosphate/diphosphoinositol-pentakisphosphate 1-kinase: 117609442.
1-Acylglycerol <=> 1-Acyl-sn-glycerol 3-phosphate. ATP + 1-Acylglycerol <=> ADP + 1-Acyl-sn-glycerol 3-phosphate (R02757, EC 2.7.1.94). Catalysed by acylglycerol kinase: 117601785.
1-Acylglycerol <=> 1,2-Diacyl-sn-glycerol. Acyl-CoA + 1-Acylglycerol <=> CoA + 1,2-Diacyl-sn-glycerol (R03755, EC 2.3.1.22). Catalysed by 2-acylglycerol O-acyltransferase 1: 117601614.
1-Acylglycerol <=> 1,2-Diacyl-sn-glycerol. 2,3-Dehydroacyl-CoA + 1-Acylglycerol <=> CoA + 1,2-Diacyl-sn-glycerol (R03756, EC 2.3.1.22). Catalysed by 2-acylglycerol O-acyltransferase 1: 117601614.
Globotriaosylceramide <=> Globoside. H2O + Globoside <=> N-Acetyl-D-galactosamine + Globotriaosylceramide (R05963, EC 3.2.1.52). Catalysed by hexosaminidase: 117606143.
Globoside <=> IV4-alpha-Gal-Gb4Cer. UDP-D-galactose + Globoside <=> UDP + IV4-alpha-Gal-Gb4Cer (R11376, EC 2.4.1.228). Catalysed by lactosylceramide 4-alpha-galactosyltransferase: 117611962.
NORint <=> NOR2 antigen. UDP-D-galactose + NORint <=> UDP + NOR2 antigen (R11377, EC 2.4.1.228). Catalysed by lactosylceramide 4-alpha-galactosyltransferase: 117611962.
GM2 <=> GM1. GM1 + H2O <=> GM2 + D-Galactose (R06010, EC 3.2.1.23). Catalysed by beta-galactosidase: 117605673.
GM3 <=> GM2. GM2 + H2O <=> GM3 + N-Acetyl-D-galactosamine (R06004, EC 3.2.1.52). Catalysed by hexosaminidase: 117606143.
Phosphatidylethanolamine <=> Phosphatidate. Phosphatidylethanolamine + H2O <=> Ethanolamine + Phosphatidate (R02051, EC 3.1.4.4). Catalysed by phospholipase D1/2: 117600033; phospholipase D3/4: 117600775.
CDP-diacylglycerol <=> Phosphatidylglycerophosphate. CDP-diacylglycerol + sn-Glycerol 3-phosphate <=> CMP + Phosphatidylglycerophosphate (R01801, EC 2.7.8.5). Catalysed by CDP-diacylglycerol---glycerol-3-phosphate 3-phosphatidyltransferase: 117604553.
CDP-diacylglycerol + Phosphatidylglycerol <=> Cardiolipin. Phosphatidylglycerol + CDP-diacylglycerol <=> Cardiolipin + CMP (R02030, EC 2.7.8.41). Catalysed by cardiolipin synthase (CMP-forming): 117602876.
D-Glucose 6-phosphate <=> D-Glucose. ATP + D-Glucose <=> ADP + D-Glucose 6-phosphate (R00299, EC 2.7.1.1). Catalysed by hexokinase: 117603672.
D-Glucose 6-phosphate <=> D-Fructose 6-phosphate (R00771, EC 5.3.1.9). Catalysed by glucose-6-phosphate isomerase: 117608543.
D-Glucose 6-phosphate <=> 1D-myo-Inositol 3-phosphate (R07324, EC 5.5.1.4). Catalysed by myo-inositol-1-phosphate synthase: 117608640.
Lactosylceramide <=> Glucosylceramide. Lactosylceramide + H2O <=> Glucosylceramide + D-Galactose (R03355, EC 3.2.1.23). Catalysed by beta-galactosidase: 117605673.
Lactosylceramide sulfate <=> Gangliotriaosylceramide-II3 sulfate. Gangliotriaosylceramide-II3 sulfate + H2O <=> Lactosylceramide sulfate + N-Acetyl-D-galactosamine (R12963, EC 3.2.1.52). Catalysed by hexosaminidase: 117606143.
Glutathione <=> Cys-Gly. Glutathione + H2O <=> Cys-Gly + L-Glutamate (R00494, EC 3.4.19.13). Catalysed by gamma-glutamyltranspeptidase / glutathione hydrolase / leukotriene-C4 hydrolase: 117602640, 117605440.
Cys-Gly <=> Glycine + L-Cysteine. Cys-Gly + H2O <=> L-Cysteine + Glycine (R00899, EC 3.4.11.1, 3.4.11.2). Catalysed by leucyl aminopeptidase: 117604119; aminopeptidase N: 117601664, 117606719, 117606720, 117606721, 117606784, 117606818.
Glutathione <=> (5-L-Glutamyl)-L-amino acid. Glutathione + L-Amino acid <=> Cys-Gly + (5-L-Glutamyl)-L-amino acid (R01262, EC 2.3.2.2). Catalysed by gamma-glutamyltranspeptidase / glutathione hydrolase / leukotriene-C4 hydrolase: 117602640, 117605440.
(5-L-Glutamyl)-L-amino acid <=> 5-Oxoproline. (5-L-Glutamyl)-L-amino acid <=> 5-Oxoproline + L-Amino acid (R03749, EC 4.3.2.9). Catalysed by gamma-glutamylcyclotransferase: 117609361.
Glutathione <=> R-S-Glutathione. RX + Glutathione <=> Halide + R-S-Glutathione (R03522, EC 2.5.1.18). Catalysed by glutathione S-transferase: 117600062, 117600350, 117600379, 117600671, 117603697, 117603698, 117603699; prostaglandin-H2 D-isomerase / glutathione transferase: 117601367, 117601412, 117601413.
R-S-Glutathione <=> R-S-Cysteinylglycine. R-S-Glutathione + H2O <=> R-S-Cysteinylglycine + L-Glutamate (R03916, EC 2.3.2.2). Catalysed by gamma-glutamyltranspeptidase / glutathione hydrolase / leukotriene-C4 hydrolase: 117602640, 117605440.
R-S-Cysteinylglycine <=> S-Substituted L-cysteine. R-S-Cysteinylglycine + H2O <=> S-Substituted L-cysteine + Glycine (R04951, EC 3.4.11.1, 3.4.11.2). Catalysed by leucyl aminopeptidase: 117604119; aminopeptidase N: 117601664, 117606719, 117606720, 117606721, 117606784, 117606818.
Glutathione <=> 5-Oxoproline + Cys-Gly. Glutathione <=> Cys-Gly + 5-Oxoproline (R11861, EC 4.3.2.7). Catalysed by glutathione-specific gamma-glutamylcyclotransferase: 117601929, 117609229.
Glutathione disulfide <=> Glutathione. Insulin + 2 Glutathione <=> Reduced insulin + Glutathione disulfide (R02824, EC 1.8.4.2). Catalysed by protein-disulfide reductase (glutathione): 117605415.
Glutathione disulfide <=> Glutathione. Lipid hydroperoxide + 2 Glutathione <=> Lipid + Glutathione disulfide + 2 H2O (R03167, EC 1.11.1.12). Catalysed by phospholipid-hydroperoxide glutathione peroxidase: 117602899.
Glutathione disulfide <=> Glutathione. Protein dithiol + Glutathione disulfide <=> Protein disulfide + 2 Glutathione (R03915, EC 1.8.4.2). Catalysed by protein-disulfide reductase (glutathione): 117605415.
Glutathione disulfide <=> Glutathione. Pyrimidodiazepine + Glutathione disulfide + H2O <=> 6-Pyruvoyltetrahydropterin + 2 Glutathione (R03984, EC 1.5.4.1). Catalysed by pyrimidodiazepine synthase: 117611799.
Glutathione disulfide <=> Glutathione. 2 Glutathione + ROOH <=> Glutathione disulfide + H2O + ROH (R12578, EC 1.11.1.27). Catalysed by peroxiredoxin 6: 117607223.
Lc4Cer <=> IV2Fuc-Lc4Cer. GDP-L-fucose + Lc4Cer <=> GDP + IV2Fuc-Lc4Cer (R06156, EC 2.4.1.69). Catalysed by galactoside 2-L-fucosyltransferase 1/2: 117604109.
(Gal)3 (Glc)1 (GlcNAc)1 (Cer)1 <=> Type IB glycolipid. GDP-L-fucose + G00038 <=> GDP + Type IB glycolipid (R06170, EC 2.4.1.69). Catalysed by galactoside 2-L-fucosyltransferase 1/2: 117604109.
IV3Gala-nLc4-Cer <=> Type II B antigen. GDP-L-fucose + IV3Gala-nLc4-Cer <=> GDP + Type II B antigen (R06027, EC 2.4.1.-). Catalysed by galactoside 2-L-fucosyltransferase 1/2: 117604109.
Paragloboside <=> IV2Fuc-nLc4Cer. GDP-L-fucose + Paragloboside <=> GDP + IV2Fuc-nLc4Cer (R06024, EC 2.4.1.69). Catalysed by galactoside 2-L-fucosyltransferase 1/2: 117604109.
Paragloboside <=> IV4Gala-nLc4-Cer. UDP-D-galactose + Paragloboside <=> UDP + IV4Gala-nLc4-Cer (R11375, EC 2.4.1.228). Catalysed by lactosylceramide 4-alpha-galactosyltransferase: 117611962.
Dolichyl diphosphate <=> Dolichyl phosphate. Dolichyl diphosphate + H2O <=> Dolichyl phosphate + Orthophosphate (R01004, EC 3.6.1.43). Catalysed by dolichyldiphosphatase: 117609481.
Pyridoxal <=> Pyridoxal phosphate. Pyridoxal phosphate + H2O <=> Pyridoxal + Orthophosphate (R00173, EC 3.1.3.74). Catalysed by pyridoxal phosphate phosphatase PHOSPHO2: 117609818.
L-Asparagine <=> L-Aspartate. ATP + L-Aspartate + L-Glutamine + H2O <=> AMP + Diphosphate + L-Asparagine + L-Glutamate (R00578, EC 6.3.5.4). Catalysed by asparagine synthase (glutamine-hydrolysing): 117610610.
IDP <=> IMP. IDP + H2O <=> IMP + Orthophosphate (R00961, EC 3.6.1.6). Catalysed by ectonucleoside triphosphate diphosphohydrolase 5/6: 117608858; soluble calcium-activated nucleotidase 1: 117607851.
ITP <=> IMP. ITP + H2O <=> IMP + Diphosphate (R00720, EC 3.6.1.66). Catalysed by XTP/dITP diphosphohydrolase: 117603519.
ITP <=> IDP. ATP + IDP <=> ADP + ITP (R00722, EC 2.7.4.6). Catalysed by nucleoside-diphosphate kinase: 117600147, 117600213, 117605878.
Ethanol <=> Acetaldehyde. Ethanol + NADP+ <=> Acetaldehyde + NADPH + H+ (R00746, EC 1.1.1.2). Catalysed by alcohol dehydrogenase (NADP+): 117602685, 117610616.
Ethanol <=> Acetaldehyde. Ethanol + NAD+ <=> Acetaldehyde + NADH + H+ (R00754, EC 1.1.1.1). Catalysed by S-(hydroxymethyl)glutathione dehydrogenase / alcohol dehydrogenase: 117601630.
D-Sorbitol <=> D-Fructose. D-Sorbitol + NAD+ <=> D-Fructose + NADH + H+ (R00875, EC 1.1.1.14). Catalysed by L-iditol 2-dehydrogenase: 117609724.
P1,P4-Bis(5'-uridyl) tetraphosphate <=> UTP. P1,P4-Bis(5'-uridyl) tetraphosphate + H2O <=> UTP + UMP (R00969, EC 3.6.1.17). Catalysed by bis(5'-nucleosidyl)-tetraphosphatase: 117600881.
Dolichyl phosphate D-mannose <=> GDP-mannose + Dolichyl phosphate. GDP-mannose + Dolichyl phosphate <=> GDP + Dolichyl phosphate D-mannose (R01009, EC 2.4.1.83). Catalysed by dolichol-phosphate mannosyltransferase: 117601594; dolichol-phosphate mannosyltransferase subunit 3: 117604201.
D-Ribose <=> D-Ribose 5-phosphate. ATP + D-Ribose <=> ADP + D-Ribose 5-phosphate (R01051, EC 2.7.1.15). Catalysed by ribokinase: 117608580.
ADP-ribose <=> D-Ribose 5-phosphate. ADP-ribose + H2O <=> AMP + D-Ribose 5-phosphate (R01054, EC 3.6.1.13). Catalysed by ADP-ribose diphosphatase: 117600303.
Histamine <=> L-Histidine. L-Histidine <=> Histamine + CO2 (R01167, EC 4.1.1.22). Catalysed by histidine decarboxylase: 117601080.
P1,P4-Bis(5'-guanosyl) tetraphosphate <=> GTP. P1,P4-Bis(5'-guanosyl) tetraphosphate + H2O <=> GTP + GMP (R01232, EC 3.6.1.17). Catalysed by bis(5'-nucleosidyl)-tetraphosphatase: 117600881.
Acyl-[acyl-carrier protein] <=> trans-2,3-Dehydroacyl-[acyl-carrier protein]. Acyl-[acyl-carrier protein] + NADP+ <=> trans-2,3-Dehydroacyl-[acyl-carrier protein] + NADPH + H+ (R01404, EC 1.3.1.-). Catalysed by fatty acid synthase, animal type: 117603474, 117609880; mitochondrial enoyl-[acyl-carrier protein] reductase / trans-2-enoyl-CoA reductase: 117604245.
D-Xylose <=> D-Xylonolactone. D-Xylose + NADP+ <=> D-Xylonolactone + NADPH + H+ (R01430, EC 1.1.1.179). Catalysed by dihydrodiol dehydrogenase / D-xylose 1-dehydrogenase (NADP): 117610340.
D-Xylose <=> Xylitol. Xylitol + NADP+ <=> D-Xylose + NADPH + H+ (R01431, EC 1.1.1.21). Catalysed by aldehyde reductase: 117603855, 117603856, 117603857.
Cob(I)alamin <=> Cobamide coenzyme. ATP + Cob(I)alamin <=> Triphosphate + Cobamide coenzyme (R01492, EC 2.5.1.17). Catalysed by cob(I)alamin adenosyltransferase: 117608253.
Deoxycytidine <=> dCMP. dCMP + H2O <=> Deoxycytidine + Orthophosphate (R01664, EC 3.1.3.5, 3.1.3.89). Catalysed by 5'-nucleotidase: 117604082; 5'-deoxynucleotidase: 117611174; 5'-nucleotidase: 117604524.
Deoxycytidine <=> dCMP. ATP + Deoxycytidine <=> ADP + dCMP (R01666, EC 2.7.1.145). Catalysed by deoxynucleoside kinase: 117602966.
Pyridoxal <=> Pyridoxamine. Pyridoxamine + H2O + Oxygen <=> Pyridoxal + Ammonia + Hydrogen peroxide (R01710, EC 1.4.3.5). Catalysed by pyridoxamine 5'-phosphate oxidase: 117603393, 117603422.
Pyridoxal <=> Pyridoxine. Pyridoxine + Oxygen <=> Pyridoxal + Hydrogen peroxide (R01711, EC 1.4.3.5). Catalysed by pyridoxamine 5'-phosphate oxidase: 117603393, 117603422.
(R)-S-Lactoylglutathione <=> (R)-Lactate. (R)-S-Lactoylglutathione + H2O <=> Glutathione + (R)-Lactate (R01736, EC 3.1.2.6). Catalysed by hydroxyacylglutathione hydrolase: 117601580.
D-Sorbitol <=> alpha-D-Glucose. D-Sorbitol + NADP+ <=> alpha-D-Glucose + NADPH + H+ (R01787, EC 1.1.1.21). Catalysed by aldehyde reductase: 117603855, 117603856, 117603857.
D-Glucosamine <=> D-Glucosamine 6-phosphate. ATP + D-Glucosamine <=> ADP + D-Glucosamine 6-phosphate (R01961, EC 2.7.1.1). Catalysed by hexokinase: 117603672.
Imidazole-4-acetaldehyde <=> Imidazole-4-acetate. Imidazole-4-acetaldehyde + NAD+ + H2O <=> Imidazole-4-acetate + NADH + H+ (R04065, EC 1.2.1.3). Catalysed by aldehyde dehydrogenase (NAD+): 117605024; aldehyde dehydrogenase family 7 member A1: 117608369.
N-Methylhistamine <=> Methylimidazole acetaldehyde. N-Methylhistamine + H2O + Oxygen <=> Methylimidazole acetaldehyde + Ammonia + Hydrogen peroxide (R04674, EC 1.4.3.4). Catalysed by monoamine oxidase: 117610642.
Methylimidazole acetaldehyde <=> Methylimidazoleacetic acid. Methylimidazole acetaldehyde + NAD+ + H2O <=> Methylimidazoleacetic acid + NADH + H+ (R04996, EC 1.2.1.5). Catalysed by aldehyde dehydrogenase (NAD(P)+): 117601100.
Arachidonate <=> Phosphatidylcholine. Phosphatidylcholine + H2O <=> 1-Acyl-sn-glycero-3-phosphocholine + Arachidonate (R01317, EC 3.1.1.4). Catalysed by secretory phospholipase A2: 117604797, 117607860, 117609511, 117610009; phospholipase B1, membrane-associated: 117606621; calcium-independent phospholipase A2: 117604607.
Prostaglandin D2 <=> Prostaglandin H2. Prostaglandin H2 <=> Prostaglandin D2 (R02266, EC 5.3.99.2). Catalysed by prostaglandin-H2 D-isomerase / glutathione transferase: 117601367, 117601412, 117601413.
Nicotinamide-beta-riboside <=> Nicotinamide. Nicotinamide-beta-riboside + Orthophosphate <=> Nicotinamide + alpha-D-Ribose 1-phosphate (R02294, EC 2.4.2.1). Catalysed by purine-nucleoside phosphorylase: 117606944.
Nicotinamide-beta-riboside <=> Nicotinamide D-ribonucleotide. Nicotinamide D-ribonucleotide + H2O <=> Nicotinamide-beta-riboside + Orthophosphate (R02323, EC 3.1.3.5). Catalysed by 5'-nucleotidase: 117604082; 5'-nucleotidase: 117604524.
Bilirubin <=> Bilirubin beta-diglucuronide. 2 UDP-glucuronate + Bilirubin <=> 2 UDP + Bilirubin beta-diglucuronide (R02389, EC 2.4.1.17). Catalysed by glucuronosyltransferase: 117600656, 117601590, 117602195, 117602196, 117603759, 117610467, 117611643.
Bilirubin <=> Biliverdin. Bilirubin + NAD+ <=> Biliverdin + NADH + H+ (R02391, EC 1.3.1.24). Catalysed by biliverdin reductase / flavin reductase: 117603050.
Bilirubin <=> Biliverdin. Bilirubin + NADP+ <=> Biliverdin + NADPH + H+ (R02393, EC 1.3.1.24). Catalysed by biliverdin reductase / flavin reductase: 117603050.
Cysteamine <=> Hypotaurine. Cysteamine + Oxygen <=> Hypotaurine (R02467, EC 1.13.11.19). Catalysed by cysteamine dioxygenase: 117602265.
Deoxycytidine <=> Deoxyuridine. Deoxycytidine + H2O <=> Deoxyuridine + Ammonia (R02485, EC 3.5.4.5). Catalysed by cytidine deaminase: 117602275.
Deoxyuridine <=> dUMP. ATP + Deoxyuridine <=> ADP + dUMP (R02099, EC 2.7.1.145). Catalysed by deoxynucleoside kinase: 117602966.
Deoxyuridine <=> dUMP. dUMP + H2O <=> Deoxyuridine + Orthophosphate (R02102, EC 3.1.3.5, 3.1.3.89). Catalysed by 5'-nucleotidase: 117604082; 5'-deoxynucleotidase: 117611174; 5'-nucleotidase: 117604524.
Deoxyuridine <=> Uracil. Deoxyuridine + Orthophosphate <=> Uracil + 2-Deoxy-D-ribose 1-phosphate (R02484, EC 2.4.2.1). Catalysed by purine-nucleoside phosphorylase: 117606944.
Cinnamoyl-CoA <=> trans-Cinnamate. ATP + trans-Cinnamate + CoA <=> AMP + Diphosphate + Cinnamoyl-CoA (R02255, EC 6.2.1.12). Catalysed by 4-coumarate--CoA ligase: 117603155.
(R)-Lactaldehyde <=> Methylglyoxal. (R)-Lactaldehyde + NAD+ <=> Methylglyoxal + NADH + H+ (R02527, EC 1.1.1.79). Catalysed by glyoxylate/hydroxypyruvate reductase: 117602527, 117605700.
(R)-S-Lactoylglutathione <=> Methylglyoxal. (R)-S-Lactoylglutathione <=> Glutathione + Methylglyoxal (R02530, EC 4.4.1.5). Catalysed by lactoylglutathione lyase: 117600510.
Prostaglandin F2alpha <=> Prostaglandin E2. Prostaglandin F2alpha + NADP+ <=> Prostaglandin E2 + NADPH + H+ (R02581, EC 1.1.1.184, 1.1.1.189). Catalysed by carbonyl reductase 1: 117608714.
Prostaglandin E2 <=> Prostaglandin H2. Prostaglandin H2 <=> Prostaglandin E2 (R02265, EC 5.3.99.3). Catalysed by microsomal prostaglandin-E synthase 2: 117606028; cytosolic prostaglandin-E synthase: 117607325.
N-Trimethyl-2-aminoethylphosphonate <=> CMP-N-trimethyl-2-aminoethylphosphonate. CTP + N-Trimethyl-2-aminoethylphosphonate <=> Diphosphate + CMP-N-trimethyl-2-aminoethylphosphonate (R02590, EC 2.7.7.15). Catalysed by choline-phosphate cytidylyltransferase: 117602645.
CMP-N-trimethyl-2-aminoethylphosphonate <=> Diacylglyceryl-N-trimethyl-2-aminoethylphosphonate. CMP-N-trimethyl-2-aminoethylphosphonate + 1,2-Diacyl-sn-glycerol <=> CMP + Diacylglyceryl-N-trimethyl-2-aminoethylphosphonate (R04922, EC 2.7.8.2). Catalysed by choline/ethanolamine phosphotransferase: 117610464.
beta-D-Fructose 2,6-bisphosphate <=> beta-D-Fructose 6-phosphate. beta-D-Fructose 2,6-bisphosphate + H2O <=> beta-D-Fructose 6-phosphate + Orthophosphate (R02731, EC 3.1.3.46). Catalysed by 6-phosphofructo-2-kinase / fructose-2,6-biphosphatase 3: 117603588.
beta-D-Fructose 6-phosphate <=> alpha-D-Glucose 6-phosphate. alpha-D-Glucose 6-phosphate <=> beta-D-Fructose 6-phosphate (R02740, EC 5.3.1.9). Catalysed by glucose-6-phosphate isomerase: 117608543.
2-Deoxy-D-ribose 1-phosphate <=> 2-Deoxy-D-ribose 5-phosphate (R02749, EC 5.4.2.7). Catalysed by phosphoglucomutase / phosphopentomutase: 117601196.
2-Deoxy-D-ribose 5-phosphate <=> D-Glyceraldehyde 3-phosphate. 2-Deoxy-D-ribose 5-phosphate <=> D-Glyceraldehyde 3-phosphate + Acetaldehyde (R01066, EC 4.1.2.4). Catalysed by deoxyribose-phosphate aldolase: 117607028.
2-Deoxy-D-ribose 5-phosphate <=> Deoxyribose. 2-Deoxy-D-ribose 5-phosphate + ADP <=> Deoxyribose + ATP (R02750, EC 2.7.1.15). Catalysed by ribokinase: 117608580.
P1,P4-Bis(5'-xanthosyl) tetraphosphate <=> XTP. P1,P4-Bis(5'-xanthosyl) tetraphosphate + H2O <=> XTP + Xanthosine 5'-phosphate (R02805, EC 3.6.1.17). Catalysed by bis(5'-nucleosidyl)-tetraphosphatase: 117600881.
XTP <=> Xanthosine 5'-phosphate. XTP + H2O <=> Xanthosine 5'-phosphate + Diphosphate (R02720, EC 3.6.1.66). Catalysed by XTP/dITP diphosphohydrolase: 117603519.
5-Hydroxyindoleacetaldehyde <=> Serotonin. Serotonin + H2O + Oxygen <=> 5-Hydroxyindoleacetaldehyde + Ammonia + Hydrogen peroxide (R02908, EC 1.4.3.4). Catalysed by monoamine oxidase: 117610642.
Pantetheine <=> Pantetheine 4'-phosphate. ATP + Pantetheine <=> ADP + Pantetheine 4'-phosphate (R02971, EC 2.7.1.33). Catalysed by type II pantothenate kinase: 117604107.
5(S)-HPETE <=> 5(S)-HETE. 2 Glutathione + 5(S)-HPETE <=> Glutathione disulfide + 5(S)-HETE + H2O (R07034, EC 1.11.1.12). Catalysed by phospholipid-hydroperoxide glutathione peroxidase: 117602899.
3-Mercaptolactate <=> Mercaptopyruvate. 3-Mercaptolactate + NAD+ <=> Mercaptopyruvate + NADH + H+ (R03104, EC 1.1.1.27). Catalysed by L-lactate dehydrogenase: 117609246, 117609252, 117611918, 117611919.
4-Trimethylammoniobutanal <=> 4-Trimethylammoniobutanoate. 4-Trimethylammoniobutanal + NAD+ + H2O <=> 4-Trimethylammoniobutanoate + NADH + H+ (R03283, EC 1.2.1.3). Catalysed by aldehyde dehydrogenase (NAD+): 117605024; aldehyde dehydrogenase family 7 member A1: 117608369.
Pseudouridine <=> Pseudouridine 5'-phosphate. ATP + Pseudouridine <=> ADP + Pseudouridine 5'-phosphate (R03315, EC 2.7.1.83). Catalysed by pseudouridylate synthase / pseudouridine kinase: 117606921.
Protein lysine <=> Procollagen 5-hydroxy-L-lysine. Protein lysine + 2-Oxoglutarate + Oxygen <=> Procollagen 5-hydroxy-L-lysine + Succinate + CO2 (R03376, EC 1.14.11.4). Catalysed by procollagen-lysine,2-oxoglutarate 5-dioxygenase, invertebrate: 117606709.
Procollagen 5-hydroxy-L-lysine <=> 5-(D-Galactosyloxy)-L-lysine-procollagen. UDP-alpha-D-galactose + Procollagen 5-hydroxy-L-lysine <=> UDP + 5-(D-Galactosyloxy)-L-lysine-procollagen (R03380, EC 2.4.1.50). Catalysed by collagen beta-1,O-galactosyltransferase: 117603722.
L-Hydroxylysine <=> 5-Phosphooxy-L-lysine. GTP + L-Hydroxylysine <=> GDP + 5-Phosphooxy-L-lysine (R03378, EC 2.7.1.81). Catalysed by hydroxylysine kinase: 117601051.
1-(1-Alkenyl)-sn-glycero-3-phosphoethanolamine <=> sn-Glycero-3-phosphoethanolamine. 1-(1-Alkenyl)-sn-glycero-3-phosphoethanolamine + H2O <=> Aldehyde + sn-Glycero-3-phosphoethanolamine (R03415, EC 3.3.2.2). Catalysed by alkenylglycerophosphocholine hydrolase: 117606600.
1D-myo-Inositol 3,4,5,6-tetrakisphosphate <=> 1D-myo-Inositol 1,3,4,5,6-pentakisphosphate. ATP + 1D-myo-Inositol 3,4,5,6-tetrakisphosphate <=> ADP + 1D-myo-Inositol 1,3,4,5,6-pentakisphosphate (R03479, EC 2.7.1.134). Catalysed by inositol-1,3,4-trisphosphate 5/6-kinase / inositol-tetrakisphosphate 1-kinase: 117605807.
Vitamin K1 epoxide <=> Phylloquinol. Gla protein + Vitamin K1 epoxide + H2O <=> Gla protein precursor + Phylloquinol + CO2 + Oxygen (R05144, EC 4.1.1.90). Catalysed by vitamin K-dependent gamma-carboxylase: 117605688.
2-Hydroxyglutarate <=> 2-Oxoglutarate. 2-Hydroxyglutarate + FAD <=> 2-Oxoglutarate + FADH2 (R03534, EC 1.1.99.2). Catalysed by 2-hydroxyglutarate dehydrogenase: 117607665.
Carbamate <=> Carbamoyl phosphate. ATP + Carbamate <=> ADP + Carbamoyl phosphate (R01395, EC 6.3.5.5). Catalysed by carbamoyl-phosphate synthase / aspartate carbamoyltransferase / dihydroorotase: 117603370.
Hydrogen selenide <=> Selenophosphoric acid. ATP + Hydrogen selenide + H2O <=> AMP + Selenophosphoric acid + Orthophosphate (R03595, EC 2.7.9.3). Catalysed by selenide, water dikinase: 117602064.
Selenophosphoric acid <=> L-Selenocysteinyl-tRNA(Sec). O-Phosphoseryl-tRNA(Sec) + Selenophosphoric acid + H2O <=> L-Selenocysteinyl-tRNA(Sec) + 2 Orthophosphate (R08224, EC 2.9.1.2). Catalysed by O-phospho-L-seryl-tRNASec:L-selenocysteinyl-tRNA synthase: 117604083.
Linoleate <=> Phosphatidylcholine. Phosphatidylcholine + H2O <=> 1-Acyl-sn-glycero-3-phosphocholine + Linoleate (R07064, EC 3.1.1.4). Catalysed by secretory phospholipase A2: 117604797, 117607860, 117609511, 117610009; phospholipase B1, membrane-associated: 117606621; calcium-independent phospholipase A2: 117604607.
Glutaminyl-tRNA <=> L-Glutamine. ATP + L-Glutamine + tRNA(Gln) <=> AMP + Diphosphate + Glutaminyl-tRNA (R03652, EC 6.1.1.18). Catalysed by glutaminyl-tRNA synthetase: 117607405.
5,6-Dihydroxyindole <=> Indole-5,6-quinone. 2 5,6-Dihydroxyindole + Oxygen <=> 2 Indole-5,6-quinone + 2 H2O (R04884, EC 1.14.18.1). Catalysed by tyrosinase: 117610607.
2-Dehydro-3-deoxy-L-fuconate <=> L-Fuconate. L-Fuconate <=> 2-Dehydro-3-deoxy-L-fuconate + H2O (R03688, EC 4.2.1.68). Catalysed by L-fuconate dehydratase: 117606791.
Aminoacetone <=> Methylglyoxal. Aminoacetone + H2O + Oxygen <=> Methylglyoxal + Ammonia + Hydrogen peroxide (R02529, EC 1.4.3.4). Catalysed by monoamine oxidase: 117610642.
Tryparedoxin <=> Tryparedoxin disulfide. 2'-Deoxyribonucleoside diphosphate + Tryparedoxin disulfide + H2O <=> Ribonucleoside diphosphate + Tryparedoxin (R08363, EC 1.17.4.1). Catalysed by ribonucleoside-diphosphate reductase subunit M1: 117611084; ribonucleoside-diphosphate reductase subunit M2: 117610352.
